I46 (AGStecher/OMM12-Resource): PWY-8184
Organism: [Clostridium] innocuum
3 reactions and 1 gene.

1. L-Leucine:2-oxoglutarate aminotransferase (rxn00806_c0), EC 2.6.1.42
   2-Oxoglutarate + L-Leucine <-> L-Glutamate + 4MOP  (cytosol)
   Genes: QQR26960_1

2. L-Valine:2-oxoglutarate aminotransferase (rxn00903_c0), EC 2.6.1.42
   2-Oxoglutarate + L-Valine <-> L-Glutamate + 3-Methyl-2-oxobutanoate  (cytosol)
   Genes: QQR26960_1

3. L-Isoleucine:2-oxoglutarate aminotransferase (rxn01575_c0), EC 2.6.1.42
   2-Oxoglutarate + L-Isoleucine <-> L-Glutamate + 3MOP  (cytosol)
   Genes: QQR26960_1